Organism: Homo sapiens
Category: Metabolic

Description
A triglyceride (TG, triacylglycerol, TAG, or triacylglyceride) is an ester derived from glycerol and three fatty acids. Triglycerides are the main constituents of body fat in humans and other animals, as well as vegetable fat. They are also present in the blood to enable the bidirectional transference of adipose fat and blood glucose from the liver, and are a major component of human skin oils. (Wikipedia) De novo biosynthesis of triglycerides is also known as the phosphatidic acid pathway, and it is mainly associated with the liver and adipose tissue. All membrane-localized enzymes are coloured dark green in the image. First, dihydroxyacetone phosphate (or glycerone phosphate) from glycolysis is used by the cytosolic enzyme glycerol-3-phosphate dehydrogenase [NAD(+)] to synthesize sn-glycerol 3-phosphate. Second, the mitochondrial outer membrane enzyme glycerol-3-phosphate acyltransferase esterifies an acyl-group to the sn-1 position of sn-glycerol 3-phosphate to form 1-acyl-sn-glycerol 3-phosphate (lysophosphatidic acid or LPA). The next three steps are localized to the endoplasmic reticulum membrane. The enzyme 1-acyl-sn-glycerol-3-phosphate acyltransferase converts LPA into phosphatidic acid (1,2-diacyl-sn-glycerol 3-phosphate) by esterifying an acyl-group to the sn-2 position of the glycerol backbone. Next, magnesium-dependent phosphatidate phosphatase catalyzes the conversion of phosphatidic acid into diacylglycerol. Last, the enzyme diacylglycerol O-acyltransferase synthesizes triacylglycerol from diacylglycerol and a fatty acyl-CoA.

Steps
1. NADH + Dihydroxyacetone phosphate + Hydrogen Ion => NAD + Glycerol 3-phosphate; catalysed by Glycerol-3-phosphate dehydrogenase [NAD(+)], cytoplasmic (GPD1)
2. Heneicosanoyl-CoA + Glycerol 3-phosphate => Coenzyme A + LPA(21:0/0:0); catalysed by Glycerol-3-phosphate acyltransferase 1, mitochondrial (GPAM)
3. Heptadecanoyl-CoA + LPA(21:0/0:0) => Coenzyme A + PA(21:0/17:0); catalysed by 1-acyl-sn-glycerol-3-phosphate acyltransferase alpha (AGPAT1)
4. PA(21:0/17:0) + Water => DG(21:0/17:0/0:0) + Phosphate; catalysed by Phosphatidate phosphatase LPIN1 (LPIN1)
5. DG(21:0/17:0/0:0) + Eicosanoyl-CoA => Coenzyme A + TG(21:0/17:0/20:0); catalysed by Diacylglycerol O-acyltransferase 1 (DGAT1)

Linked pathways
Glycolysis via Dihydroxyacetone phosphate

Proteins
Glycerol-3-phosphate acyltransferase 1, mitochondrial (GPAM, Q9HCL2); Glycerol-3-phosphate dehydrogenase [NAD(+)], cytoplasmic (GPD1, P21695); 1-acyl-sn-glycerol-3-phosphate acyltransferase alpha (AGPAT1, Q99943); Diacylglycerol O-acyltransferase 1 (DGAT1, O75907); Phosphatidate phosphatase LPIN1 (LPIN1, Q14693)

Metabolites
Coenzyme A; DG(21:0/17:0/0:0); Dihydroxyacetone phosphate; Eicosanoyl-CoA; Glycerol 3-phosphate; Heneicosanoyl-CoA; Heptadecanoyl-CoA; Hydrogen Ion; LPA(21:0/0:0); NAD; NADH; PA(21:0/17:0); Phosphate; TG(21:0/17:0/20:0); Water

References
PMID 18238778, PMID 21873652, PMID 16214399, PMID 8944226, PMID 24549054, PMID 7772607, PMID 14702039, PMID 17974005

Pathway: De Novo Triacylglycerol Biosynthesis TG(21:0/17:0/20:0) (SMP0026463, PW027338)